Lactobacillus oryzae JCM 18671 (Tjmoutinho/Lactobacillus): Butanoate metabolism
Organism: Secundilactobacillus oryzae JCM 18671
3 reactions and 2 genes.
The model file names no subsystems; reactions are grouped by the subsystem or pathway that their identifiers have in BiGG, VMH, KEGG or MetaCyc, so a group may be only a fragment of its pathway.

reaction | equation | compartment | EC | gene rule | PMID
rxn02112_c: (R,R)-Butane-2,3-diol:NAD+ oxidoreductase | NAD + BDOH ⇌ NADH + H+ + ACTN | cytosol | 1.1.1.4 | 1291743_._4_._peg_._1027 | -
rxn02115_c: (R)-Acetoin racemase | ACTN ⇌ (S)-Acetoin | cytosol | 5.1.2.4 | 1291743_._4_._peg_._259 | -
rxn01685_c: Acetoin:NAD+ oxidoreductase | NAD + ACTN ⇌ NADH + H+ + DTYL | cytosol | 1.1.1.-, 1.1.1.304, 1.1.1.5 | 1291743_._4_._peg_._1027 | -

Genes: 1291743_._4_._peg_._1027, 1291743_._4_._peg_._259